One subsystem of SRR9220460.asm1 (Gibbons-Lab/2021_microbiome_course_data), a genome-scale metabolic model of an organism or community that the file does not name: 6 reactions and 5 genes.
The model file names no subsystems; reactions are grouped by the subsystem or pathway that their identifiers have in BiGG, VMH, KEGG or MetaCyc, so a group may be only a fragment of its pathway.

1. 4 amino 5 hydroxymethyl 2 methylpyrimidine synthetase
   5-amino-1-(5-phospho-D-ribosyl)imidazole + H2O → 4-Amino-5-hydroxymethyl-2-methylpyrimidine + Glycolaldehyde + 0.5 O2 + Phosphate  (cytosol)
   Genes: k141_376_4 or k141_384_14
   MetaNetX MNXR95633

2. Biotin synthase, EC 2.8.1.6
   Dethiobiotin + 2 Sulfur → Biotin + Hydrogen sulfide  (cytosol)
   Genes: k141_459_4
   MetaNetX MNXR138148

3. Heme B synthesis reaction, EC 4.99.1.1
   Fe2+ + Protoporphyrin → 2 H+ + Protoheme  (cytosol)
   Rhea 22584, 22585; KEGG R00310; MetaNetX MNXR99471

4. Uroporphyrinogen methyltransferase, EC 2.1.1.107
   2 S-Adenosyl-L-methionine + Uroporphyrinogen III → 2 S-Adenosyl-L-homocysteine + 2 H+ + Dihydrosirohydrochlorin  (cytosol)
   Genes: k141_229_52
   Rhea 32459, 32460; KEGG R03194; MetaNetX MNXR105137

5. Sirohydrochlorin dehydrogenase  NAD, EC 1.3.1.76
   NAD+ + Dihydrosirohydrochlorin → H+ + NADH + Sirohydrochlorin  (cytosol)
   Genes: k141_229_54
   Rhea 15613, 15614; KEGG R03947; MetaNetX MNXR104373

6. Sirohydrochlorin ferrochetalase, EC 4.99.1.4
   Fe2+ + Sirohydrochlorin → 2 H+ + Siroheme  (cytosol)
   Rhea 24360, 24361; KEGG R02864; MetaNetX MNXR104375

Genes: k141_376_4, k141_384_14, k141_459_4, k141_229_54, k141_229_52

Subsystem: Coenzymes and prosthetic groups